# Xylene degradation - Sinorhizobium fredii USDA 257
KEGG pathway sfd00622
Organism: Sinorhizobium fredii USDA 257 (Prokaryotes > Bacteria > Alphaproteobacteria > Sinorhizobium)
Derived from the reference map by orthology, which does not show that the pathway is active here.
Class: Metabolism > Xenobiotics biodegradation and metabolism

## Benzoate degradation, benzoate => catechol / methylbenzoate => methylcatechol (module M00551, complete in this genome)
(1) Benzoate => (1R,6S)-1,6-Dihydroxycyclohexa-2,4-diene-1-carboxylate. Benzoate + NADH + H+ + Oxygen <=> (1R,6S)-1,6-Dihydroxycyclohexa-2,4-diene-1-carboxylate + NAD+ (R05621, EC 1.14.12.10). Catalysed by benzoate/toluate 1,2-dioxygenase subunit alpha: cbdA (USDA257_c54450); benzoate/toluate 1,2-dioxygenase subunit beta: xylY (USDA257_c54440); benzoate/toluate 1,2-dioxygenase reductase component: benC (USDA257_c54430).
(2) (1R,6S)-1,6-Dihydroxycyclohexa-2,4-diene-1-carboxylate => Catechol. (1R,6S)-1,6-Dihydroxycyclohexa-2,4-diene-1-carboxylate + NAD+ <=> Catechol + NADH + CO2 + H+ (R00813, EC 1.3.1.25). Catalysed by dihydroxycyclohexadiene carboxylate dehydrogenase: benD (USDA257_c54420).
(3) New starting compound: Toluate => cis-1,2-Dihydroxy-4-methylcyclohexa-3,5-diene-1-carboxylate. Toluate + Oxygen + NADH + H+ <=> cis-1,2-Dihydroxy-4-methylcyclohexa-3,5-diene-1-carboxylate + NAD+ (R05290, EC 1.14.12.-). Catalysed by benzoate/toluate 1,2-dioxygenase subunit alpha: cbdA; benzoate/toluate 1,2-dioxygenase subunit beta: xylY; benzoate/toluate 1,2-dioxygenase reductase component: benC.
(4) cis-1,2-Dihydroxy-4-methylcyclohexa-3,5-diene-1-carboxylate => 4-Methylcatechol. cis-1,2-Dihydroxy-4-methylcyclohexa-3,5-diene-1-carboxylate + NAD+ <=> 4-Methylcatechol + CO2 + NADH + H+ (R05292, EC 1.3.1.67). Catalysed by dihydroxycyclohexadiene carboxylate dehydrogenase: benD.
(5) New starting compound: o-Toluate => 1,2-Dihydroxy-6-methylcyclohexa-3,5-dienecarboxylate. o-Toluate + Oxygen + NADH + H+ <=> 1,2-Dihydroxy-6-methylcyclohexa-3,5-dienecarboxylate + NAD+ (R05428, EC 1.14.12.-). Catalysed by benzoate/toluate 1,2-dioxygenase subunit alpha: cbdA; benzoate/toluate 1,2-dioxygenase subunit beta: xylY; benzoate/toluate 1,2-dioxygenase reductase component: benC.
(6) 1,2-Dihydroxy-6-methylcyclohexa-3,5-dienecarboxylate => 2,3-Dihydroxytoluene. 1,2-Dihydroxy-6-methylcyclohexa-3,5-dienecarboxylate + NAD+ <=> 2,3-Dihydroxytoluene + NADH + CO2 + H+ (R05314, EC 1.3.1.68). Catalysed by dihydroxycyclohexadiene carboxylate dehydrogenase: benD.
(7) New starting compound: m-Methylbenzoate => 1,6-Dihydroxy-5-methylcyclohexa-2,4-dienecarboxylate. m-Methylbenzoate + NADH + Oxygen + H+ <=> 1,6-Dihydroxy-5-methylcyclohexa-2,4-dienecarboxylate + NAD+ (R05665, EC 1.14.12.-). Catalysed by benzoate/toluate 1,2-dioxygenase subunit alpha: cbdA; benzoate/toluate 1,2-dioxygenase subunit beta: xylY; benzoate/toluate 1,2-dioxygenase reductase component: benC.
(8) 1,6-Dihydroxy-5-methylcyclohexa-2,4-dienecarboxylate => 2,3-Dihydroxytoluene. 1,6-Dihydroxy-5-methylcyclohexa-2,4-dienecarboxylate + NAD+ <=> 2,3-Dihydroxytoluene + CO2 + NADH + H+ (R05309, EC 1.3.1.-). Catalysed by dihydroxycyclohexadiene carboxylate dehydrogenase: benD.

## Further reactions
- 4-Methylcatechol => 2-Hydroxy-5-methyl-cis,cis-muconic semialdehyde. 4-Methylcatechol + Oxygen <=> 2-Hydroxy-5-methyl-cis,cis-muconic semialdehyde (R05295, EC 1.13.11.2). Catalysed by catechol 2,3-dioxygenase: catE (USDA257_c07170).
- 2-Hydroxy-5-methyl-cis,cis-muconate <=> 2-Oxo-5-methyl-cis-muconate (R05389, EC 5.3.2.6). Catalysed by 4-oxalocrotonate tautomerase: USDA257_c20300, USDA257_c42420.
- Toluate => cis-1,2-Dihydroxy-4-methylcyclohexa-3,5-diene-1-carboxylate. Toluate + Oxygen + NADPH + H+ <=> cis-1,2-Dihydroxy-4-methylcyclohexa-3,5-diene-1-carboxylate + NADP+ (R05291, EC 1.14.12.-). Catalysed by benzoate/toluate 1,2-dioxygenase subunit alpha: cbdA; benzoate/toluate 1,2-dioxygenase subunit beta: xylY; benzoate/toluate 1,2-dioxygenase reductase component: benC.
- cis-1,2-Dihydroxy-4-methylcyclohexa-3,5-diene-1-carboxylate => 4-Methylcatechol. cis-1,2-Dihydroxy-4-methylcyclohexa-3,5-diene-1-carboxylate + NADP+ <=> 4-Methylcatechol + CO2 + NADPH + H+ (R05293, EC 1.3.1.67). Catalysed by dihydroxycyclohexadiene carboxylate dehydrogenase: benD.
- 2,3-Dihydroxytoluene => 2-Hydroxy-6-keto-2,4-heptadienoate. 2,3-Dihydroxytoluene + Oxygen <=> 2-Hydroxy-6-keto-2,4-heptadienoate (R04089, EC 1.13.11.2). Catalysed by catechol 2,3-dioxygenase: catE.

## Compounds on the reference map, across all species
Pyruvate; Acetyl-CoA; Acetaldehyde; Propanoyl-CoA; Propanal; 2-Hydroxy-2,4-pentadienoate; Toluate; 2,3-Dihydroxytoluene; 4-Hydroxy-2-oxopentanoate; 2-Hydroxy-6-keto-2,4-heptadienoate; p-Cymene; p-Cumic alcohol; 4-Isopropylbenzaldehyde; p-Cumate; cis-2,3-Dihydroxy-2,3-dihydro-p-cumate; 2,3-Dihydroxy-p-cumate; 2-Hydroxy-3-carboxy-6-oxo-7-methylocta-2,4-dienoate; 2-Hydroxy-6-oxo-7-methylocta-2,4-dienoate; 1,6-Dihydroxy-5-methylcyclohexa-2,4-dienecarboxylate; cis-1,2-Dihydroxy-4-methylcyclohexa-3,5-diene-1-carboxylate; 4-Methylcatechol; 1,2-Dihydroxy-6-methylcyclohexa-3,5-dienecarboxylate; p-Xylene; 4-Methylbenzyl alcohol; p-Tolualdehyde; 2-Hydroxy-5-methyl-cis,cis-muconic semialdehyde; 4-Hydroxy-2-oxohexanoic acid; m-Xylene; 3-Methylbenzaldehyde; m-Methylbenzoate; o-Xylene; 2-Methylbenzyl alcohol; 2-Methylbenzaldehyde; o-Toluate; 3-Methylbenzyl alcohol; 2-Hydroxy-5-methyl-cis,cis-muconate; 2-Oxo-5-methyl-cis-muconate; 2-Hydroxy-cis-hex-2,4-dienoate

## Modules complete in this genome
- Benzoate degradation, benzoate => catechol / methylbenzoate => methylcatechol (M00551)

## Related pathways
- Glycolysis / Gluconeogenesis; Citrate cycle (TCA cycle); Toluene degradation; Propanoate metabolism
